# Glycerophospholipid metabolism - Yersinia pestis Angola
KEGG pathway ypg00564
Organism: Yersinia pestis Angola (Prokaryotes > Bacteria > Enterobacteria > Yersinia)
Projected from a reference pathway through KEGG orthologs, so not all of it need apply to this organism.
Class: Metabolism > Lipid metabolism

## Phosphatidylethanolamine (PE) biosynthesis, PA => PS => PE (module M00093, complete in this genome)
1) Phosphatidate => CDP-diacylglycerol. CTP + Phosphatidate <=> Diphosphate + CDP-diacylglycerol (R01799, EC 2.7.7.41). Catalysed by phosphatidate cytidylyltransferase: cdsA2 (YpAngola_A1288), cdsA1 (YpAngola_A3429).
2) CDP-diacylglycerol => Phosphatidylserine. CDP-diacylglycerol + L-Serine <=> CMP + Phosphatidylserine (R01800, EC 2.7.8.8). Catalysed by CDP-diacylglycerol---serine O-phosphatidyltransferase: pssA (YpAngola_A3466).
3) Phosphatidylserine => Phosphatidylethanolamine. Phosphatidylserine <=> Phosphatidylethanolamine + CO2 (R02055, EC 4.1.1.65). Catalysed by phosphatidylserine decarboxylase: psd (YpAngola_A0710).

## Further reactions
1,2-Diacyl-sn-glycerol => Phosphatidate. ATP + 1,2-Diacyl-sn-glycerol <=> ADP + Phosphatidate (R02240, EC 2.7.1.107). Catalysed by diacylglycerol kinase (ATP): dgkA (YpAngola_A1299).
Phosphatidylcholine => 1-Acyl-sn-glycero-3-phosphocholine. Phosphatidylcholine + H2O <=> 1-Acyl-sn-glycero-3-phosphocholine + Fatty acid (R01315, EC 3.1.1.4). Catalysed by phospholipase A1/A2: YpAngola_A0554.
Phosphatidylcholine => 2-Acyl-sn-glycero-3-phosphocholine. Phosphatidylcholine + H2O <=> 2-Acyl-sn-glycero-3-phosphocholine + Fatty acid (R01316, EC 3.1.1.32). Catalysed by phospholipase A1/A2: YpAngola_A0554.
sn-Glycero-3-phosphocholine => sn-Glycerol 3-phosphate + Choline. sn-Glycero-3-phosphocholine + H2O <=> Choline + sn-Glycerol 3-phosphate (R01030, EC 3.1.4.46). Catalysed by glycerophosphoryl diester phosphodiesterase: YpAngola_A0564, ugpQ (YpAngola_A3651).
sn-Glycerol 3-phosphate <=> Glycerone phosphate. sn-Glycerol 3-phosphate + NAD+ <=> Glycerone phosphate + NADH + H+ (R00842, EC 1.1.1.94). Catalysed by glycerol-3-phosphate dehydrogenase (NAD(P)+): gpsA (YpAngola_A0073).
1-Acyl-sn-glycerol 3-phosphate => Phosphatidate. Phosphatidate + CoA <=> 1-Acyl-sn-glycerol 3-phosphate + Acyl-CoA (R02241, EC 2.3.1.51). Catalysed by 1-acyl-sn-glycerol-3-phosphate acyltransferase: YpAngola_A0275.
sn-Glycerol 3-phosphate <=> Glycerone phosphate. sn-Glycerol 3-phosphate + NADP+ <=> Glycerone phosphate + NADPH + H+ (R00844, EC 1.1.1.94). Catalysed by glycerol-3-phosphate dehydrogenase (NAD(P)+): gpsA.
sn-Glycerol 3-phosphate <=> Glycerone phosphate. sn-Glycerol 3-phosphate + FAD <=> Glycerone phosphate + FADH2 (R00848, EC 1.1.5.3). Catalysed by glycerol-3-phosphate dehydrogenase: glpD (YpAngola_A4123); glycerol-3-phosphate dehydrogenase subunit B: glpB (YpAngola_A0566); glycerol-3-phosphate dehydrogenase subunit C: glpC (YpAngola_A0567).
sn-Glycerol 3-phosphate => 1-Acyl-sn-glycerol 3-phosphate. Acyl phosphate + sn-Glycerol 3-phosphate <=> 1-Acyl-sn-glycerol 3-phosphate + Orthophosphate (R12241, EC 2.3.1.275). Catalysed by acyl phosphate:glycerol-3-phosphate acyltransferase: YpAngola_A0299.
Phosphatidylserine => 2-Acyl-sn-glycero-3-phosphoserine. Phosphatidylserine + H2O <=> 2-Acyl-sn-glycero-3-phosphoserine + Fatty acid (R04034, EC 3.1.1.32). Catalysed by phospholipase A1/A2: YpAngola_A0554.
Phosphatidylethanolamine => 1-Acyl-sn-glycero-3-phosphoethanolamine. Phosphatidylethanolamine + H2O <=> 1-Acyl-sn-glycero-3-phosphoethanolamine + Fatty acid (R02053, EC 3.1.1.4). Catalysed by phospholipase A1/A2: YpAngola_A0554.
sn-Glycero-3-phosphoethanolamine => Ethanolamine + sn-Glycerol 3-phosphate. sn-Glycero-3-phosphoethanolamine + H2O <=> Ethanolamine + sn-Glycerol 3-phosphate (R01470, EC 3.1.4.46). Catalysed by glycerophosphoryl diester phosphodiesterase: YpAngola_A0564, ugpQ.
Phosphatidylethanolamine => 2-Acyl-sn-glycero-3-phosphoethanolamine. Phosphatidylethanolamine + H2O <=> 2-Acyl-sn-glycero-3-phosphoethanolamine + Fatty acid (R02054, EC 3.1.1.32). Catalysed by phospholipase A1/A2: YpAngola_A0554.
2-Acyl-sn-glycero-3-phosphoethanolamine => Phosphatidylethanolamine. Acyl-[acyl-carrier protein] + 2-Acyl-sn-glycero-3-phosphoethanolamine <=> Acyl-carrier protein + Phosphatidylethanolamine (R04864, EC 2.3.1.40). Catalysed by acyl-[acyl-carrier-protein]-phospholipid O-acyltransferase / long-chain-fatty-acid--[acyl-carrier-protein] ligase: aas (YpAngola_A3246).
CDP-diacylglycerol => Phosphatidate. CDP-diacylglycerol + H2O <=> CMP + Phosphatidate (R01797, EC 3.6.1.26). Catalysed by CDP-diacylglycerol pyrophosphatase: YpAngola_A4074.
CDP-diacylglycerol => Phosphatidylglycerophosphate. CDP-diacylglycerol + sn-Glycerol 3-phosphate <=> CMP + Phosphatidylglycerophosphate (R01801, EC 2.7.8.5). Catalysed by CDP-diacylglycerol---glycerol-3-phosphate 3-phosphatidyltransferase: pgsA (YpAngola_A2054).
Phosphatidylglycerophosphate => Phosphatidylglycerol. Phosphatidylglycerophosphate + H2O <=> Phosphatidylglycerol + Orthophosphate (R02029, EC 3.1.3.27). Catalysed by phosphatidylglycerophosphatase A: YpAngola_A3167; phosphatidylglycerophosphatase B: YpAngola_A2232; phosphatidylglycerophosphatase C: YpAngola_A3620.
Phosphatidylglycerol => Cardiolipin. 2 Phosphatidylglycerol <=> Cardiolipin + Glycerol (R07390, EC 2.7.8.-). Catalysed by cardiolipin synthase A/B: cls (YpAngola_A2156).

## Other genes on the map
pldB (YpAngola_A0558): lysophospholipase L2 [K01048; EC 3.1.1.5]

## Modules complete in this genome
Phosphatidylethanolamine (PE) biosynthesis, PA => PS => PE (M00093)
